One subsystem of Path2Models BMID000000141552, a genome-scale metabolic model of Porphyromonas gingivalis (strain ATCC BAA-308 / W83): 1 reaction and 2 genes.
The model assigns no subsystems; reactions are grouped by the KEGG pathway of their KEGG reaction, so a group may be only a fragment of its pathway. Arrows are two-way because the pipeline did not curate directions.

1. chorismate hydroxymutase, EC 5.4.4.2, 5.4.99.6
   chorismate(2-) <-> isochorismate(2-)  (intracellular)
   Genes: PG1525 or MetaCyc_GHX8_1374_MONOMER

Genes: PG1525, MetaCyc_GHX8_1374_MONOMER

Subsystem: Biosynthesis of siderophore group nonribosomal peptides